Fatty acid oxidation in Pseudomonas aeruginosa
Subsystem of Pseudomonas_aeruginosa_KBase_DEMETER (hzauzqy/Exogenous-Nutrients), a genome-scale metabolic model of Pseudomonas aeruginosa. It holds 23 reactions and 22 genes.

1. 2-acyl-glycerophospho-ethanolamine acyltransferase (n-C18:1)
   2-Acyl-sn-glycero-3-phosphoethanolamine (n-C18:1) + ATP + octadecenoate (n-C18:1) => AMP + phosphatidylethanolamine (dioctadec-11-enoyl, n-C18:1) + Diphosphate  (cytosol)
   Genes: Pseudomonas_paraeruginosa_ATCC_9027.fna_assembly.RAST.CDS.5303

2. 2-acyl-glycerophospho-glycerol acyltransferase (n-C16:1)
   2-Acyl-sn-glycero-3-phosphoglycerol (n-C16:1) + ATP + Hexadecenoate (n-C16:1) => AMP + Phosphatidylglycerol (dihexadec-9-enoyl, n-C16:1) + Diphosphate  (cytosol)
   Genes: Pseudomonas_paraeruginosa_ATCC_9027.fna_assembly.RAST.CDS.5303

3. 2-acyl-glycerophospho-glycerol acyltransferase (n-C18:1)
   2-Acyl-sn-glycero-3-phosphoglycerol (n-C18:1) + ATP + octadecenoate (n-C18:1) => AMP + Phosphatidylglycerol (dioctadec-11-enoyl, n-C18:1) + Diphosphate  (cytosol)
   Genes: Pseudomonas_paraeruginosa_ATCC_9027.fna_assembly.RAST.CDS.5303

4. acetyl-CoA C-acyltransferase (butanoyl-CoA) (r), EC 2.3.1.16, 2.3.1.9
   Acetyl-CoA + Butanoyl-CoA <=> 3-Oxohexanoyl-CoA + CoA  (cytosol)
   Genes: Pseudomonas_paraeruginosa_ATCC_9027.fna_assembly.RAST.CDS.2601 or Pseudomonas_paraeruginosa_ATCC_9027.fna_assembly.RAST.CDS.4016 or Pseudomonas_paraeruginosa_ATCC_9027.fna_assembly.RAST.CDS.5473 or Pseudomonas_paraeruginosa_ATCC_9027.fna_assembly.RAST.CDS.1600 or Pseudomonas_paraeruginosa_ATCC_9027.fna_assembly.RAST.CDS.2340 or Pseudomonas_paraeruginosa_ATCC_9027.fna_assembly.RAST.CDS.1771 or Pseudomonas_paraeruginosa_ATCC_9027.fna_assembly.RAST.CDS.5473 or Pseudomonas_paraeruginosa_ATCC_9027.fna_assembly.RAST.CDS.1600 or Pseudomonas_paraeruginosa_ATCC_9027.fna_assembly.RAST.CDS.2340 or Pseudomonas_paraeruginosa_ATCC_9027.fna_assembly.RAST.CDS.2767 or Pseudomonas_paraeruginosa_ATCC_9027.fna_assembly.RAST.CDS.1771 or Pseudomonas_paraeruginosa_ATCC_9027.fna_assembly.RAST.CDS.4519

5. acetyl-CoA C-acyltransferase (hexanoyl-CoA) (r), EC 2.3.1.9
   Acetyl-CoA + Hexanoyl-CoA (n-C6:0CoA) <=> 3-Oxooctanoyl-CoA + CoA  (cytosol)
   Genes: Pseudomonas_paraeruginosa_ATCC_9027.fna_assembly.RAST.CDS.2601 or Pseudomonas_paraeruginosa_ATCC_9027.fna_assembly.RAST.CDS.4016 or Pseudomonas_paraeruginosa_ATCC_9027.fna_assembly.RAST.CDS.5473 or Pseudomonas_paraeruginosa_ATCC_9027.fna_assembly.RAST.CDS.2340 or Pseudomonas_paraeruginosa_ATCC_9027.fna_assembly.RAST.CDS.1600 or Pseudomonas_paraeruginosa_ATCC_9027.fna_assembly.RAST.CDS.1771

6. acetyl-CoA C-acyltransferase (octanoyl-CoA) (r), EC 2.3.1.16, 2.3.1.9
   Acetyl-CoA + Octanoyl-CoA (n-C8:0CoA) <=> 3-Oxodecanoyl-CoA + CoA  (cytosol)
   Genes: Pseudomonas_paraeruginosa_ATCC_9027.fna_assembly.RAST.CDS.1600 or Pseudomonas_paraeruginosa_ATCC_9027.fna_assembly.RAST.CDS.2340 or Pseudomonas_paraeruginosa_ATCC_9027.fna_assembly.RAST.CDS.2601 or Pseudomonas_paraeruginosa_ATCC_9027.fna_assembly.RAST.CDS.4016 or Pseudomonas_paraeruginosa_ATCC_9027.fna_assembly.RAST.CDS.5473 or Pseudomonas_paraeruginosa_ATCC_9027.fna_assembly.RAST.CDS.1771 or Pseudomonas_paraeruginosa_ATCC_9027.fna_assembly.RAST.CDS.1771 or Pseudomonas_paraeruginosa_ATCC_9027.fna_assembly.RAST.CDS.2340 or Pseudomonas_paraeruginosa_ATCC_9027.fna_assembly.RAST.CDS.1600 or Pseudomonas_paraeruginosa_ATCC_9027.fna_assembly.RAST.CDS.2601 or Pseudomonas_paraeruginosa_ATCC_9027.fna_assembly.RAST.CDS.4016 or Pseudomonas_paraeruginosa_ATCC_9027.fna_assembly.RAST.CDS.5473

7. acetyl-CoA C-acyltransferase (decanoyl-CoA) (r), EC 2.3.1.9
   Acetyl-CoA + Decanoyl-CoA (n-C10:0CoA) <=> 3-Oxododecanoyl-CoA + CoA  (cytosol)
   Genes: Pseudomonas_paraeruginosa_ATCC_9027.fna_assembly.RAST.CDS.1771 or Pseudomonas_paraeruginosa_ATCC_9027.fna_assembly.RAST.CDS.4016 or Pseudomonas_paraeruginosa_ATCC_9027.fna_assembly.RAST.CDS.5473 or Pseudomonas_paraeruginosa_ATCC_9027.fna_assembly.RAST.CDS.2601 or Pseudomonas_paraeruginosa_ATCC_9027.fna_assembly.RAST.CDS.2340 or Pseudomonas_paraeruginosa_ATCC_9027.fna_assembly.RAST.CDS.1600 or Pseudomonas_paraeruginosa_ATCC_9027.fna_assembly.RAST.CDS.2340 or Pseudomonas_paraeruginosa_ATCC_9027.fna_assembly.RAST.CDS.1600 or Pseudomonas_paraeruginosa_ATCC_9027.fna_assembly.RAST.CDS.5473 or Pseudomonas_paraeruginosa_ATCC_9027.fna_assembly.RAST.CDS.4016 or Pseudomonas_paraeruginosa_ATCC_9027.fna_assembly.RAST.CDS.2601 or Pseudomonas_paraeruginosa_ATCC_9027.fna_assembly.RAST.CDS.1771

8. acetyl-CoA C-acyltransferase (dodecanoyl-CoA) (r), EC 2.3.1.16, 2.3.1.9
   Acetyl-CoA + Dodecanoyl-CoA (n-C12:0CoA) <=> 3-Oxotetradecanoyl-CoA + CoA  (cytosol)
   Genes: Pseudomonas_paraeruginosa_ATCC_9027.fna_assembly.RAST.CDS.1771 or Pseudomonas_paraeruginosa_ATCC_9027.fna_assembly.RAST.CDS.5473 or Pseudomonas_paraeruginosa_ATCC_9027.fna_assembly.RAST.CDS.4016 or Pseudomonas_paraeruginosa_ATCC_9027.fna_assembly.RAST.CDS.2601 or Pseudomonas_paraeruginosa_ATCC_9027.fna_assembly.RAST.CDS.1600 or Pseudomonas_paraeruginosa_ATCC_9027.fna_assembly.RAST.CDS.2340 or Pseudomonas_paraeruginosa_ATCC_9027.fna_assembly.RAST.CDS.1771 or Pseudomonas_paraeruginosa_ATCC_9027.fna_assembly.RAST.CDS.2340 or Pseudomonas_paraeruginosa_ATCC_9027.fna_assembly.RAST.CDS.1600 or Pseudomonas_paraeruginosa_ATCC_9027.fna_assembly.RAST.CDS.4016 or Pseudomonas_paraeruginosa_ATCC_9027.fna_assembly.RAST.CDS.5473 or Pseudomonas_paraeruginosa_ATCC_9027.fna_assembly.RAST.CDS.2601

9. acetyl-CoA C-acyltransferase (tetradecanoyl-CoA) (r), EC 2.3.1.155, 2.3.1.16, 2.3.1.9
   Acetyl-CoA + Tetradecanoyl-CoA (n-C14:0CoA) <=> 3-oxopalmitoyl-CoA(4-) + CoA  (cytosol)
   Genes: Pseudomonas_paraeruginosa_ATCC_9027.fna_assembly.RAST.CDS.1771 or Pseudomonas_paraeruginosa_ATCC_9027.fna_assembly.RAST.CDS.1600 or Pseudomonas_paraeruginosa_ATCC_9027.fna_assembly.RAST.CDS.2340 or Pseudomonas_paraeruginosa_ATCC_9027.fna_assembly.RAST.CDS.5473 or Pseudomonas_paraeruginosa_ATCC_9027.fna_assembly.RAST.CDS.4016 or Pseudomonas_paraeruginosa_ATCC_9027.fna_assembly.RAST.CDS.2601

10. Acetyl Coenzyme A Carboxylase, EC 6.4.1.2
   Acetyl-CoA + ATP + Bicarbonate => ADP + H+ + Malonyl-CoA + phosphate  (cytosol)
   Genes: Pseudomonas_paraeruginosa_ATCC_9027.fna_assembly.RAST.CDS.4467 or Pseudomonas_paraeruginosa_ATCC_9027.fna_assembly.RAST.CDS.5720 or Pseudomonas_paraeruginosa_ATCC_9027.fna_assembly.RAST.CDS.423 or Pseudomonas_paraeruginosa_ATCC_9027.fna_assembly.RAST.CDS.4137 or Pseudomonas_paraeruginosa_ATCC_9027.fna_assembly.RAST.CDS.5721

11. Malonyl Coenzyme A-Acp Transacylase, EC 2.3.1.-, 2.3.1.0, 2.3.1.39
   acyl carrier protein + Malonyl-CoA <=> CoA + Malonyl-[acyl-carrier protein]  (cytosol)
   Genes: Pseudomonas_paraeruginosa_ATCC_9027.fna_assembly.RAST.CDS.2493 or Pseudomonas_paraeruginosa_ATCC_9027.fna_assembly.RAST.CDS.3968 or Pseudomonas_paraeruginosa_ATCC_9027.fna_assembly.RAST.CDS.3469 or Pseudomonas_paraeruginosa_ATCC_9027.fna_assembly.RAST.CDS.3970 or Pseudomonas_paraeruginosa_ATCC_9027.fna_assembly.RAST.CDS.4040 or Pseudomonas_paraeruginosa_ATCC_9027.fna_assembly.RAST.CDS.563

12. Acetyl Coenzyme A Acp Transacylase, EC 2.3.1.-, 2.3.1.179, 2.3.1.180
   acyl carrier protein + Acetyl-CoA <=> Acetyl-ACP + CoA  (cytosol)
   Genes: Pseudomonas_paraeruginosa_ATCC_9027.fna_assembly.RAST.CDS.3469 or Pseudomonas_paraeruginosa_ATCC_9027.fna_assembly.RAST.CDS.3968 or Pseudomonas_paraeruginosa_ATCC_9027.fna_assembly.RAST.CDS.2493

13. Carnitine:NAD+ 3-oxidoreductase
   L-Carnitine + NAD+ <=> 3-Dehydrocarnitine + H+ + NADH  (cytosol)
   Genes: Pseudomonas_paraeruginosa_ATCC_9027.fna_assembly.RAST.CDS.3109

14. fatty-acid-CoA thioesterase (dodecanoate), EC 3.1.2.2
   Dodecanoyl-CoA (n-C12:0CoA) + H2O => CoA + laurate + H+  (cytosol)
   Genes: Pseudomonas_paraeruginosa_ATCC_9027.fna_assembly.RAST.CDS.1755

15. fatty-acid-CoA thioesterase (tetradecenoate)
   H2O + Tetradecenoyl-CoA (n-C14:1CoA) => CoA + H+ + tetradecenoate (n-C14:1)  (cytosol)
   Genes: Pseudomonas_paraeruginosa_ATCC_9027.fna_assembly.RAST.CDS.1755

16. 2-acyl-glycerophospho-ethanolamine acyltransferase (n-C14:1)
   2-Acyl-sn-glycero-3-phosphoethanolamine (n-C14:1) + ATP + tetradecenoate (n-C14:1) => AMP + phosphatidylethanolamine (ditetradec-7-enoyl, n-C14:1) + Diphosphate  (cytosol)
   Genes: Pseudomonas_paraeruginosa_ATCC_9027.fna_assembly.RAST.CDS.5303

17. fatty-acid-CoA thioesterase (hexadecanoate), EC 3.1.2.2, 3.1.2.22
   H2O + Palmitoyl-CoA (n-C16:0CoA) => CoA + H+ + Hexadecanoate (n-C16:0)  (cytosol)
   Genes: Pseudomonas_paraeruginosa_ATCC_9027.fna_assembly.RAST.CDS.1755

18. 2-acyl-glycerophospho-ethanolamine acyltransferase (n-C16:0), EC 2.3.1.40
   2-Acyl-sn-glycero-3-phosphoethanolamine (n-C16:0) + ATP + Hexadecanoate (n-C16:0) => AMP + phosphatidylethanolamine (dihexadecanoyl, n-C16:0) + Diphosphate  (cytosol)
   Genes: Pseudomonas_paraeruginosa_ATCC_9027.fna_assembly.RAST.CDS.5303

19. 2-acyl-glycerophospho-glycerol acyltransferase (n-C16:0)
   2-Acyl-sn-glycero-3-phosphoglycerol (n-C16:0) + ATP + Hexadecanoate (n-C16:0) => AMP + Phosphatidylglycerol (dihexadecanoyl, n-C16:0) + Diphosphate  (cytosol)
   Genes: Pseudomonas_paraeruginosa_ATCC_9027.fna_assembly.RAST.CDS.5303

20. fatty-acid-CoA thioesterase (octadecanoate), EC 3.1.2.2
   H2O + Stearoyl-CoA (n-C18:0CoA) => CoA + H+ + octadecanoate (n-C18:0)  (cytosol)
   Genes: Pseudomonas_paraeruginosa_ATCC_9027.fna_assembly.RAST.CDS.1755

21. 2-acyl-glycerophospho-ethanolamine acyltransferase (n-C18:0), EC 2.3.1.40
   2-Acyl-sn-glycero-3-phosphoethanolamine (n-C18:0) + ATP + octadecanoate (n-C18:0) => AMP + phosphatidylethanolamine (dioctadecanoyl, n-C18:0) + Diphosphate  (cytosol)
   Genes: Pseudomonas_paraeruginosa_ATCC_9027.fna_assembly.RAST.CDS.5303

22. 2-acyl-glycerophospho-glycerol acyltransferase (n-C18:0)
   2-Acyl-sn-glycero-3-phosphoglycerol (n-C18:0) + ATP + octadecanoate (n-C18:0) => AMP + Phosphatidylglycerol (dioctadecanoyl, n-C18:0) + Diphosphate  (cytosol)
   Genes: Pseudomonas_paraeruginosa_ATCC_9027.fna_assembly.RAST.CDS.5303

23. fatty-acid-CoA thioesterase (tetradecanoate)
   H2O + Tetradecanoyl-CoA (n-C14:0CoA) => CoA + H+ + tetradecanoate (n-C14:0)  (cytosol)
   Genes: Pseudomonas_paraeruginosa_ATCC_9027.fna_assembly.RAST.CDS.1755

Genes: Pseudomonas_paraeruginosa_ATCC_9027.fna_assembly.RAST.CDS.5303, Pseudomonas_paraeruginosa_ATCC_9027.fna_assembly.RAST.CDS.2601, Pseudomonas_paraeruginosa_ATCC_9027.fna_assembly.RAST.CDS.4016, Pseudomonas_paraeruginosa_ATCC_9027.fna_assembly.RAST.CDS.5473, Pseudomonas_paraeruginosa_ATCC_9027.fna_assembly.RAST.CDS.1600, Pseudomonas_paraeruginosa_ATCC_9027.fna_assembly.RAST.CDS.2340, Pseudomonas_paraeruginosa_ATCC_9027.fna_assembly.RAST.CDS.1771, Pseudomonas_paraeruginosa_ATCC_9027.fna_assembly.RAST.CDS.2767, Pseudomonas_paraeruginosa_ATCC_9027.fna_assembly.RAST.CDS.4519, Pseudomonas_paraeruginosa_ATCC_9027.fna_assembly.RAST.CDS.4467, Pseudomonas_paraeruginosa_ATCC_9027.fna_assembly.RAST.CDS.5720, Pseudomonas_paraeruginosa_ATCC_9027.fna_assembly.RAST.CDS.423, Pseudomonas_paraeruginosa_ATCC_9027.fna_assembly.RAST.CDS.4137, Pseudomonas_paraeruginosa_ATCC_9027.fna_assembly.RAST.CDS.5721, Pseudomonas_paraeruginosa_ATCC_9027.fna_assembly.RAST.CDS.3469, Pseudomonas_paraeruginosa_ATCC_9027.fna_assembly.RAST.CDS.3968, Pseudomonas_paraeruginosa_ATCC_9027.fna_assembly.RAST.CDS.2493, Pseudomonas_paraeruginosa_ATCC_9027.fna_assembly.RAST.CDS.3109, Pseudomonas_paraeruginosa_ATCC_9027.fna_assembly.RAST.CDS.1755, Pseudomonas_paraeruginosa_ATCC_9027.fna_assembly.RAST.CDS.3970, Pseudomonas_paraeruginosa_ATCC_9027.fna_assembly.RAST.CDS.4040, Pseudomonas_paraeruginosa_ATCC_9027.fna_assembly.RAST.CDS.563